A KEGG organism pathway
Organism: Acidithiobacillus sp. YTS05 (Prokaryotes > Bacteria > other Pseudomonadota > Acidithiobacillus) (part 2 of 2)
The steps and any description are KEGG's general ones. This genome's genes are matched to them by orthology.

## Further reactions
- Acetyl-CoA + Oxaloacetate <=> Citrate. Citrate + CoA <=> Acetyl-CoA + H2O + Oxaloacetate (R00351, EC 2.3.3.5). Catalysed by 2-methylcitrate synthase: MQE22_12150.
- Citrate <=> cis-Aconitate. Citrate <=> cis-Aconitate + H2O (R01325, EC 4.2.1.3). Catalysed by aconitate hydratase A / 2-methylisocitrate dehydratase: MQE22_02370.
- cis-Aconitate <=> Isocitrate. Isocitrate <=> cis-Aconitate + H2O (R01900, EC 4.2.1.3). Catalysed by aconitate hydratase A / 2-methylisocitrate dehydratase: MQE22_02370.
- L-Serine <=> O-Acetyl-L-serine. L-Serine + Acetyl-CoA <=> O-Acetyl-L-serine + CoA (R00586, EC 2.3.1.30). Catalysed by serine O-acetyltransferase: cysE (MQE22_07495).
- Chorismate <=> Prephenate (R01715, EC 5.4.99.5). Catalysed by chorismate mutase / prephenate dehydratase: pheA (MQE22_08325).
- Prephenate <=> Phenylpyruvate. Prephenate <=> Phenylpyruvate + H2O + CO2 (R01373, EC 4.2.1.51). Catalysed by chorismate mutase / prephenate dehydratase: pheA.
- Phenylpyruvate <=> L-Phenylalanine. L-Phenylalanine + 2-Oxoglutarate <=> Phenylpyruvate + L-Glutamate (R00694, EC 2.6.1.1, 2.6.1.9). Catalysed by aspartate aminotransferase: MQE22_06375; histidinol-phosphate aminotransferase: hisC.
- L-Arogenate <=> L-Phenylalanine. L-Arogenate <=> L-Phenylalanine + H2O + CO2 (R00691, EC 4.2.1.51). Catalysed by chorismate mutase / prephenate dehydratase: pheA.
- Presqualene diphosphate <=> 4,4'-Diapophytoene. Presqualene diphosphate <=> 4,4'-Diapophytoene + Diphosphate (R09793, EC 2.5.1.96). Catalysed by 4,4'-diapophytoene synthase: MQE22_03700.
- L-Glutamate + L-Cysteine => gamma-L-Glutamyl-L-cysteine. ATP + L-Glutamate + L-Cysteine <=> ADP + Orthophosphate + gamma-L-Glutamyl-L-cysteine (R00894, EC 6.3.2.2). Catalysed by glutamate---cysteine ligase: gshA (MQE22_12145).
- trans,trans-Farnesyl diphosphate <=> di-trans,poly-cis-Undecaprenyl diphosphate. trans,trans-Farnesyl diphosphate + 8 Isopentenyl diphosphate <=> di-trans,poly-cis-Undecaprenyl diphosphate + 8 Diphosphate (R06447, EC 2.5.1.31). Catalysed by undecaprenyl diphosphate synthase: uppS (MQE22_07395).
- trans,trans-Farnesyl diphosphate <=> all-trans-Octaprenyl diphosphate. trans,trans-Farnesyl diphosphate + 5 Isopentenyl diphosphate <=> all-trans-Octaprenyl diphosphate + 5 Diphosphate (R09248, EC 2.5.1.90). Catalysed by octaprenyl-diphosphate synthase: MQE22_03110.
- Acyl-carrier protein + Malonyl-CoA <=> Malonyl-[acyl-carrier protein]. Malonyl-CoA + Acyl-carrier protein <=> CoA + Malonyl-[acyl-carrier protein] (R01626, EC 2.3.1.39). Catalysed by [acyl-carrier-protein] S-malonyltransferase: fabD (MQE22_09355).
- Acetyl-CoA <=> Malonyl-CoA. ATP + Acetyl-CoA + HCO3- <=> ADP + Orthophosphate + Malonyl-CoA (R00742, EC 6.4.1.2). Catalysed by acetyl-CoA carboxylase, biotin carboxylase subunit: accC (MQE22_12455); acetyl-CoA carboxylase carboxyl transferase subunit alpha: MQE22_07325; acetyl-CoA carboxylase carboxyl transferase subunit beta: accD (MQE22_07700); acetyl-CoA carboxylase biotin carboxyl carrier protein: accB (MQE22_12460).
- Acetate <=> Acetyl-CoA. ATP + Acetate + CoA <=> AMP + Diphosphate + Acetyl-CoA (R00235, EC 6.2.1.1). Catalysed by acetyl-CoA synthetase: acs (MQE22_05230).
- Malonyl-CoA <=> Dodecanoyl-[acyl-carrier protein]. Malonyl-CoA + Acetyl-CoA <=> Dodecanoyl-[acyl-carrier protein] (R11671). Catalysed by 3-oxoacyl-[acyl-carrier protein] reductase: fabG (MQE22_09350); enoyl-[acyl-carrier protein] reductase I: MQE22_02355; [acyl-carrier-protein] S-malonyltransferase: fabD.
- L-Aspartate <=> Oxaloacetate. L-Aspartate + 2-Oxoglutarate <=> Oxaloacetate + L-Glutamate (R00355, EC 2.6.1.1). Catalysed by aspartate aminotransferase: MQE22_06375.
- Phosphoenolpyruvate + Glycerone <=> Pyruvate + Glycerone phosphate (R01012, EC 2.7.1.121). Catalysed by phosphoenolpyruvate---glycerone phosphotransferase subunit DhaK: dhaK (MQE22_00130).
- Pyruvate <=> Phosphoenolpyruvate. ATP + Pyruvate + H2O <=> AMP + Phosphoenolpyruvate + Orthophosphate (R00199, EC 2.7.9.2). Catalysed by pyruvate, water dikinase: MQE22_05645, ppsA (MQE22_06785).
- Pyruvate <=> Phosphoenolpyruvate. ATP + Pyruvate <=> ADP + Phosphoenolpyruvate (R00200, EC 2.7.1.40). Catalysed by pyruvate kinase: pyk (MQE22_00690), pyk (MQE22_05270).
- Pyruvate <=> Acetyl-CoA. Pyruvate + CoA + NAD+ <=> Acetyl-CoA + CO2 + NADH + H+ (R00209, EC 1.2.1.104). Catalysed by pyruvate dehydrogenase E1 component subunit alpha: MQE22_06800, pdhA (MQE22_12175); pyruvate dehydrogenase E1 component subunit beta: MQE22_06815, MQE22_12170; dihydrolipoyl dehydrogenase: MQE22_05260.
- 4-Coumarate <=> 4-Hydroxystyrene. 4-Coumarate <=> 4-Hydroxystyrene + CO2 (R02952, EC 4.1.1.102). Catalysed by flavin prenyltransferase: MQE22_05080.
- Sinapyl alcohol <=> Syringyl lignin (R03919, EC 1.11.1.21). Catalysed by catalase-peroxidase: katG (MQE22_01085).
- L-Tyrosine <=> 3-(4-Hydroxyphenyl)pyruvate. L-Tyrosine + 2-Oxoglutarate <=> 3-(4-Hydroxyphenyl)pyruvate + L-Glutamate (R00734, EC 2.6.1.1, 2.6.1.9). Catalysed by aspartate aminotransferase: MQE22_06375; histidinol-phosphate aminotransferase: hisC.
- Coniferyl alcohol <=> Guaiacyl lignin (R02596, EC 1.11.1.21). Catalysed by catalase-peroxidase: katG.
- 4-Coumaryl alcohol <=> p-Hydroxyphenyl lignin (R04007, EC 1.11.1.21). Catalysed by catalase-peroxidase: katG.
- Dimethylallyl diphosphate <=> tRNA containing 6-isopentenyladenosine. Dimethylallyl diphosphate + tRNA adenine <=> Diphosphate + tRNA containing 6-isopentenyladenosine (R01122, EC 2.5.1.75). Catalysed by tRNA dimethylallyltransferase: miaA (MQE22_06130).
- Dimethylallyl diphosphate <=> 1-Hydroxy-2-methyl-2-butenyl 4-diphosphate. Dimethylallyl diphosphate + 2 Oxidized ferredoxin + H2O <=> 1-Hydroxy-2-methyl-2-butenyl 4-diphosphate + 2 Reduced ferredoxin + 2 H+ (R08210, EC 1.17.7.4). Catalysed by 4-hydroxy-3-methylbut-2-en-1-yl diphosphate reductase: ispH.
- Menaquinone <=> Menaquinol. Menaquinone + H+ + NADH <=> Menaquinol + NAD+ (R02964, EC 1.6.5.2). Catalysed by NAD(P)H dehydrogenase (quinone): wrbA (MQE22_05350), wrbA (MQE22_08535).
- Phylloquinol <=> Phylloquinone. Phylloquinone + NADH + H+ <=> Phylloquinol + NAD+ (R03816, EC 1.6.5.2). Catalysed by NAD(P)H dehydrogenase (quinone): wrbA.
- 2-Oxoglutarate <=> Succinyl-CoA. 2-Oxoglutarate + CoA + NAD+ <=> Succinyl-CoA + CO2 + NADH + H+ (R08549, EC 1.2.1.105). Catalysed by dihydrolipoyl dehydrogenase: MQE22_05260.
- L-Glutamate <=> 2-Oxoglutarate. 2 L-Glutamate + NADP+ <=> L-Glutamine + 2-Oxoglutarate + NADPH + H+ (R00114, EC 1.4.1.13). Catalysed by glutamate synthase (NADPH) large chain: gltB (MQE22_07150); glutamate synthase (NADPH) small chain: MQE22_07155.
- L-Glutamate <=> L-Glutamyl 5-phosphate. ATP + L-Glutamate <=> ADP + L-Glutamyl 5-phosphate (R00239, EC 2.7.2.11). Catalysed by glutamate 5-kinase: proB (MQE22_06555), proB (MQE22_11080).
- L-Glutamate <=> N-Acetyl-L-glutamate. Acetyl-CoA + L-Glutamate <=> CoA + N-Acetyl-L-glutamate (R00259, EC 2.3.1.1). Catalysed by glutamate N-acetyltransferase / amino-acid N-acetyltransferase: argJ (MQE22_11420); amino-acid N-acetyltransferase: argA (MQE22_07530).
- N-Acetyl-L-glutamate <=> N-Acetyl-L-glutamate 5-phosphate. ATP + N-Acetyl-L-glutamate <=> ADP + N-Acetyl-L-glutamate 5-phosphate (R02649, EC 2.7.2.8). Catalysed by acetylglutamate kinase: argB (MQE22_11220).
- Uroporphyrinogen I <=> Coproporphyrinogen I. Uroporphyrinogen I <=> Coproporphyrinogen I + 4 CO2 (R04972, EC 4.1.1.37). Catalysed by uroporphyrinogen decarboxylase: hemE.
- Heme <=> Heme O. Heme + H2O + trans,trans-Farnesyl diphosphate <=> Heme O + Diphosphate (R07411, EC 2.5.1.141). Catalysed by heme o synthase: MQE22_09405.
- 3-Phospho-D-glycerate <=> 3-Phospho-D-glyceroyl phosphate. ATP + 3-Phospho-D-glycerate <=> ADP + 3-Phospho-D-glyceroyl phosphate (R01512, EC 2.7.2.3). Catalysed by phosphoglycerate kinase: MQE22_00685.
- L-Serine <=> Pyruvate. L-Serine <=> Pyruvate + Ammonia (R00220, EC 4.3.1.19). Catalysed by threonine dehydratase: ilvA (MQE22_09245).
- O-Phospho-L-serine <=> 3-Phosphonooxypyruvate. O-Phospho-L-serine + 2-Oxoglutarate <=> 3-Phosphonooxypyruvate + L-Glutamate (R04173, EC 2.6.1.52). Catalysed by phosphoserine aminotransferase: serC (MQE22_08330).
- L-Cystathionine <=> L-Homocysteine. L-Cystathionine + H2O <=> L-Homocysteine + Ammonia + Pyruvate (R01286, EC 4.4.1.13). Catalysed by cysteine-S-conjugate beta-lyase: MQE22_01330.
- 2-(2'-Methylthio)ethylmalic acid <=> 3-(2'-Methylthio)ethylmalic acid (R08620, EC 4.2.1.170). Catalysed by 3-isopropylmalate/(R)-2-methylmalate dehydratase large subunit: leuC.
- 2-Oxo-5-methylthiopentanoic acid <=> Homomethionine. 2-Oxo-5-methylthiopentanoic acid + L-Amino acid <=> Homomethionine + 2-Oxo acid (R08622, EC 2.6.1.-). Catalysed by branched-chain amino acid aminotransferase: MQE22_04065.
- L-Homocysteine <=> L-Methionine. 5-Methyltetrahydropteroyltri-L-glutamate + L-Homocysteine <=> Tetrahydropteroyltri-L-glutamate + L-Methionine (R04405, EC 2.1.1.14). Catalysed by 5-methyltetrahydropteroyltriglutamate--homocysteine methyltransferase: metE (MQE22_11000).
- D-Glycerate <=> 2-Phospho-D-glycerate. D-Glycerate + ATP <=> 2-Phospho-D-glycerate + ADP (R08572, EC 2.7.1.165). Catalysed by glycerate 2-kinase: MQE22_03345.
- 2-Phospho-D-glycerate <=> Phosphoenolpyruvate. 2-Phospho-D-glycerate <=> Phosphoenolpyruvate + H2O (R00658, EC 4.2.1.11). Catalysed by enolase 1/2/3: eno (MQE22_04770), eno (MQE22_05265).
- 2-Phospho-D-glycerate <=> 3-Phospho-D-glycerate (R01518, EC 5.4.2.12). Catalysed by 2,3-bisphosphoglycerate-independent phosphoglycerate mutase: gpmI (MQE22_01215), gpmI (MQE22_06790).
- Ammonia <=> L-Glutamine. L-Glutamine + H2O <=> L-Glutamate + Ammonia (R00256, EC 6.3.5.5). Catalysed by carbamoyl-phosphate synthase large subunit: carB; carbamoyl-phosphate synthase small subunit: carA.
- L-Proline <=> (S)-1-Pyrroline-5-carboxylate. L-Proline + NAD+ <=> (S)-1-Pyrroline-5-carboxylate + NADH + H+ (R01248, EC 1.5.1.2). Catalysed by pyrroline-5-carboxylate reductase: proC (MQE22_11190).
- L-Proline <=> (S)-1-Pyrroline-5-carboxylate. L-Proline + NADP+ <=> (S)-1-Pyrroline-5-carboxylate + NADPH + H+ (R01251, EC 1.5.1.2). Catalysed by pyrroline-5-carboxylate reductase: proC.
- L-Proline <=> (S)-1-Pyrroline-5-carboxylate. L-Proline + Quinone <=> (S)-1-Pyrroline-5-carboxylate + Hydroquinone (R01253, EC 1.5.5.2). Catalysed by RHH-type transcriptional regulator, proline utilization regulon repressor / proline dehydrogenase / delta 1-pyrroline-5-carboxylate dehydrogenase: MQE22_06545.
- ATP + Glycerol <=> ADP + sn-Glycerol 3-phosphate (R00847, EC 2.7.1.30). Catalysed by glycerol kinase: glpK (MQE22_00120).
- CDP-diacylglycerol <=> Phosphatidylserine. CDP-diacylglycerol + L-Serine <=> CMP + Phosphatidylserine (R01800, EC 2.7.8.8). Catalysed by CDP-diacylglycerol---serine O-phosphatidyltransferase: pssA (MQE22_03870).
- Phosphatidylserine <=> Phosphatidylethanolamine. Phosphatidylserine <=> Phosphatidylethanolamine + CO2 (R02055, EC 4.1.1.65). Catalysed by phosphatidylserine decarboxylase: MQE22_03865.
- Phosphatidate <=> 1-Acyl-sn-glycerol 3-phosphate. Phosphatidate + CoA <=> 1-Acyl-sn-glycerol 3-phosphate + Acyl-CoA (R02241, EC 2.3.1.51). Catalysed by 1-acyl-sn-glycerol-3-phosphate acyltransferase: MQE22_02550.
- Phosphatidylcholine <=> 1,2-Diacyl-sn-glycerol. Phosphatidylcholine + H2O <=> 1,2-Diacyl-sn-glycerol + Choline phosphate (R01312, EC 3.1.4.3). Catalysed by phospholipase C: MQE22_01625, MQE22_07570.
- Phosphatidylethanolamine <=> 1,2-Diacyl-sn-glycerol. Phosphatidylethanolamine + H2O <=> 1,2-Diacyl-sn-glycerol + Ethanolamine phosphate (R02052, EC 3.1.4.3). Catalysed by phospholipase C: MQE22_01625, MQE22_07570.
- ADP <=> ATP. ATP + NDP <=> ADP + Nucleoside triphosphate (R00331, EC 2.7.4.6). Catalysed by nucleoside-diphosphate kinase: ndk (MQE22_07295).
- L-Glutamate 5-semialdehyde <=> L-Glutamyl 5-phosphate. L-Glutamate 5-semialdehyde + Orthophosphate + NADP+ <=> L-Glutamyl 5-phosphate + NADPH + H+ (R03313, EC 1.2.1.41). Catalysed by glutamate-5-semialdehyde dehydrogenase: MQE22_09755.
- N-Acetyl-L-glutamate 5-semialdehyde <=> N-Acetyl-L-glutamate 5-phosphate. N-Acetyl-L-glutamate 5-semialdehyde + Orthophosphate + NADP+ <=> N-Acetyl-L-glutamate 5-phosphate + NADPH + H+ (R03443, EC 1.2.1.38). Catalysed by N-acetyl-gamma-glutamyl-phosphate reductase: argC (MQE22_12205).
- S-Adenosylmethioninamine + Putrescine <=> Spermidine. S-Adenosylmethioninamine + Putrescine <=> 5'-Methylthioadenosine + Spermidine (R01920, EC 2.5.1.16). Catalysed by spermidine synthase: speE (MQE22_11860).
- sn-Glycerol 3-phosphate <=> Glycerone phosphate. sn-Glycerol 3-phosphate + NAD+ <=> Glycerone phosphate + NADH + H+ (R00842, EC 1.1.1.94). Catalysed by glycerol-3-phosphate dehydrogenase (NAD(P)+): MQE22_03685.
- sn-Glycerol 3-phosphate <=> Glycerone phosphate. sn-Glycerol 3-phosphate + NADP+ <=> Glycerone phosphate + NADPH + H+ (R00844, EC 1.1.1.94). Catalysed by glycerol-3-phosphate dehydrogenase (NAD(P)+): MQE22_03685.
- sn-Glycerol 3-phosphate <=> Glycerone phosphate. sn-Glycerol 3-phosphate + FAD <=> Glycerone phosphate + FADH2 (R00848, EC 1.1.5.3). Catalysed by glycerol-3-phosphate dehydrogenase: glpD (MQE22_00115).
- sn-Glycerol 3-phosphate <=> 1-Acyl-sn-glycerol 3-phosphate. Acyl phosphate + sn-Glycerol 3-phosphate <=> 1-Acyl-sn-glycerol 3-phosphate + Orthophosphate (R12241, EC 2.3.1.275). Catalysed by acyl phosphate:glycerol-3-phosphate acyltransferase: plsY (MQE22_12230).
- D-Ribulose 5-phosphate <=> D-Xylulose 5-phosphate (R01529, EC 5.1.3.1). Catalysed by ribulose-phosphate 3-epimerase: rpe (MQE22_00700).
- 2-Polyprenyl-6-methoxy-1,4-benzoquinone <=> 2-Polyprenyl-3-methyl-6-methoxy-1,4-benzoquinone. 2-Polyprenyl-6-methoxy-1,4-benzoquinone + S-Adenosyl-L-methionine <=> 2-Polyprenyl-3-methyl-6-methoxy-1,4-benzoquinone + S-Adenosyl-L-homocysteine (R08774). Catalysed by demethylmenaquinone methyltransferase / 2-methoxy-6-polyprenyl-1,4-benzoquinol methylase: ubiE.
- 2-Polyprenyl-3-methyl-6-methoxy-1,4-benzoquinone <=> 2-Polyprenyl-3-methyl-5-hydroxy-6-methoxy-1,4-benzoquinone. 2-Polyprenyl-3-methyl-6-methoxy-1,4-benzoquinone + Reduced acceptor + Oxygen <=> 2-Polyprenyl-3-methyl-5-hydroxy-6-methoxy-1,4-benzoquinone + Acceptor + H2O (R08775, EC 1.14.13.-). Catalysed by 3-demethoxyubiquinol 3-hydroxylase: coq7.
- D-Fructose 1,6-bisphosphate <=> Glycerone phosphate + D-Glyceraldehyde 3-phosphate (R01068, EC 4.1.2.13). Catalysed by fructose-bisphosphate aldolase, class II: fba (MQE22_00695); fructose-bisphosphate aldolase / 6-deoxy-5-ketofructose 1-phosphate synthase: MQE22_05275.
- D-Glyceraldehyde 3-phosphate <=> Glycerone phosphate (R01015, EC 5.3.1.1). Catalysed by triosephosphate isomerase (TIM): tpiA (MQE22_10940).
- D-Glyceraldehyde 3-phosphate <=> 3-Phospho-D-glyceroyl phosphate. D-Glyceraldehyde 3-phosphate + Orthophosphate + NAD+ <=> 3-Phospho-D-glyceroyl phosphate + NADH + H+ (R01061, EC 1.2.1.12). Catalysed by glyceraldehyde 3-phosphate dehydrogenase (phosphorylating): gap (MQE22_00680).
- D-Glyceraldehyde 3-phosphate + D-Fructose 6-phosphate <=> D-Erythrose 4-phosphate + D-Xylulose 5-phosphate. D-Fructose 6-phosphate + D-Glyceraldehyde 3-phosphate <=> D-Erythrose 4-phosphate + D-Xylulose 5-phosphate (R01067, EC 2.2.1.1). Catalysed by transketolase: tkt (MQE22_00675).
- D-Glyceraldehyde 3-phosphate + Sedoheptulose 7-phosphate <=> D-Xylulose 5-phosphate + D-Ribose 5-phosphate. Sedoheptulose 7-phosphate + D-Glyceraldehyde 3-phosphate <=> D-Ribose 5-phosphate + D-Xylulose 5-phosphate (R01641, EC 2.2.1.1). Catalysed by transketolase: tkt.
- D-Ribose 5-phosphate <=> 5-Phospho-alpha-D-ribose 1-diphosphate. ATP + D-Ribose 5-phosphate <=> AMP + 5-Phospho-alpha-D-ribose 1-diphosphate (R01049, EC 2.7.6.1). Catalysed by ribose-phosphate pyrophosphokinase: MQE22_00950.
- D-Ribose 5-phosphate <=> D-Ribulose 5-phosphate (R01056, EC 5.3.1.6). Catalysed by ribose 5-phosphate isomerase A: rpiA (MQE22_09440).
- D-Glyceraldehyde 3-phosphate + Sedoheptulose 7-phosphate <=> D-Erythrose 4-phosphate + D-Fructose 6-phosphate. Sedoheptulose 7-phosphate + D-Glyceraldehyde 3-phosphate <=> D-Erythrose 4-phosphate + D-Fructose 6-phosphate (R08575, EC 2.2.1.2). Catalysed by transaldolase: tal (MQE22_02350).
- D-Fructose 6-phosphate <=> D-Fructose 1,6-bisphosphate. D-Fructose 1,6-bisphosphate + H2O <=> D-Fructose 6-phosphate + Orthophosphate (R00762, EC 3.1.3.11). Catalysed by fructose-1,6-bisphosphatase II: glpX (MQE22_00670); fructose-1,6-bisphosphatase I: MQE22_12400.
- D-Fructose 1,6-bisphosphate <=> 6-Deoxy-5-ketofructose 1-phosphate. Methylglyoxal + D-Fructose 1,6-bisphosphate <=> D-Glyceraldehyde 3-phosphate + 6-Deoxy-5-ketofructose 1-phosphate (R10049, EC 2.2.1.11). Catalysed by fructose-bisphosphate aldolase / 6-deoxy-5-ketofructose 1-phosphate synthase: MQE22_05275.
- 2-Oxoadipate <=> Glutaryl-CoA. 2-Oxoadipate + CoA + NAD+ <=> Glutaryl-CoA + CO2 + NADH + H+ (R01933, EC 1.2.1.-). Catalysed by dihydrolipoyl dehydrogenase: MQE22_05260.
- Indole <=> L-Tryptophan. L-Serine + Indole <=> L-Tryptophan + H2O (R00674, EC 4.2.1.20). Catalysed by tryptophan synthase alpha chain: trpA; tryptophan synthase beta chain: trpB.
- S-Adenosyl-L-methionine <=> S-Adenosylmethioninamine. S-Adenosyl-L-methionine + H+ <=> S-Adenosylmethioninamine + CO2 (R00178, EC 4.1.1.50). Catalysed by S-adenosylmethionine decarboxylase: speD (MQE22_12235).
- L-Arginine <=> Agmatine. L-Arginine <=> Agmatine + CO2 (R00566, EC 4.1.1.19). Catalysed by arginine decarboxylase: speA (MQE22_06675).
- Isocitrate <=> Oxalosuccinate. Isocitrate + NADP+ <=> Oxalosuccinate + NADPH + H+ (R01899, EC 1.1.1.42). Catalysed by isocitrate dehydrogenase: icd (MQE22_02375).
- Oxalosuccinate <=> 2-Oxoglutarate. Oxalosuccinate <=> 2-Oxoglutarate + CO2 (R00268, EC 1.1.1.42). Catalysed by isocitrate dehydrogenase: icd.
- (S)-Malate <=> Fumarate. (S)-Malate <=> Fumarate + H2O (R01082, EC 4.2.1.2). Catalysed by fumarate hydratase, class II: fumC (MQE22_09815).
- D-Glucose 1-phosphate <=> alpha-D-Glucose 6-phosphate (R00959, EC 5.4.2.2). Catalysed by phosphoglucomutase: MQE22_01660.
- alpha-D-Glucose 6-phosphate <=> beta-D-Glucose 6-phosphate (R02739, EC 5.3.1.9). Catalysed by glucose-6-phosphate isomerase: pgi (MQE22_00970).
- beta-D-Glucose 6-phosphate <=> D-Glucono-1,5-lactone 6-phosphate. beta-D-Glucose 6-phosphate + NADP+ <=> D-Glucono-1,5-lactone 6-phosphate + NADPH + H+ (R02736, EC 1.1.1.363, 1.1.1.49). Catalysed by glucose-6-phosphate 1-dehydrogenase: zwf (MQE22_09030).
- D-Glucono-1,5-lactone 6-phosphate <=> 6-Phospho-D-gluconate. D-Glucono-1,5-lactone 6-phosphate + H2O <=> 6-Phospho-D-gluconate (R02035, EC 3.1.1.31). Catalysed by 6-phosphogluconolactonase: pgl (MQE22_02170).
- 6-Phospho-D-gluconate <=> D-Ribulose 5-phosphate. 6-Phospho-D-gluconate + NADP+ <=> D-Ribulose 5-phosphate + CO2 + NADPH + H+ (R01528, EC 1.1.1.44). Catalysed by 6-phosphogluconate dehydrogenase: gnd (MQE22_09025).
- 6-Phospho-D-gluconate <=> D-Ribulose 5-phosphate. 6-Phospho-D-gluconate + NAD+ <=> D-Ribulose 5-phosphate + CO2 + NADH + H+ (R10221, EC 1.1.1.343). Catalysed by 6-phosphogluconate dehydrogenase: gnd.
- beta-D-Glucose 6-phosphate <=> D-Glucono-1,5-lactone 6-phosphate. beta-D-Glucose 6-phosphate + NAD+ <=> D-Glucono-1,5-lactone 6-phosphate + NADH + H+ (R10907, EC 1.1.1.363). Catalysed by glucose-6-phosphate 1-dehydrogenase: zwf.
- alpha-D-Glucose 6-phosphate <=> beta-D-Fructose 6-phosphate (R02740, EC 5.3.1.9). Catalysed by glucose-6-phosphate isomerase: pgi.
- alpha-D-Glucose 6-phosphate <=> D-Fructose 6-phosphate (R13199, EC 5.3.1.9). Catalysed by glucose-6-phosphate isomerase: pgi.
- D-Glucose 1-phosphate <=> D-Glucose 6-phosphate (R08639, EC 5.4.2.2). Catalysed by phosphoglucomutase: MQE22_01660.
- D-Glucose 6-phosphate <=> D-Fructose 6-phosphate (R00771, EC 5.3.1.9). Catalysed by glucose-6-phosphate isomerase: pgi.
- 1D-myo-Inositol 3-phosphate <=> myo-Inositol. 1D-myo-Inositol 3-phosphate + H2O <=> myo-Inositol + Orthophosphate (R01187, EC 3.1.3.25). Catalysed by myo-inositol-1(or 4)-monophosphatase: MQE22_00665, MQE22_07505.
- Starch <=> D-Glucose 1-phosphate. Starch + Orthophosphate <=> Amylose + D-Glucose 1-phosphate (R02111, EC 2.4.1.1). Catalysed by glycogen phosphorylase: MQE22_01220, glgP (MQE22_05255).
- L-Homoserine <=> O-Succinyl-L-homoserine. Succinyl-CoA + L-Homoserine <=> CoA + O-Succinyl-L-homoserine (R01777, EC 2.3.1.46). Catalysed by homoserine O-acetyltransferase/O-succinyltransferase: MQE22_10980.
- Succinate <=> Succinyl-CoA. ATP + Succinate + CoA <=> ADP + Orthophosphate + Succinyl-CoA (R00405, EC 6.2.1.5). Catalysed by succinyl-CoA synthetase alpha subunit: sucD (MQE22_02390); succinyl-CoA synthetase beta subunit: sucC (MQE22_02380).
- L-Threonine <=> 2-Oxobutanoate. L-Threonine <=> 2-Oxobutanoate + Ammonia (R00996, EC 4.3.1.19). Catalysed by threonine dehydratase: ilvA.
- Fe-coproporphyrin III <=> Coproporphyrin III. Fe-coproporphyrin III + 2 H+ <=> Coproporphyrin III + Fe2+ (R11329, EC 4.99.1.9). Catalysed by protoporphyrin/coproporphyrin ferrochelatase: hemH.
- Aminofructose 6-phosphate <=> Iminoerythrose 4-phosphate. Aminofructose 6-phosphate + D-Ribose 5-phosphate <=> Iminoerythrose 4-phosphate + Sedoheptulose 7-phosphate (R06590, EC 2.2.1.1). Catalysed by transketolase: tkt.
- AMP <=> ADP. ATP + AMP <=> 2 ADP (R00127, EC 2.7.4.3). Catalysed by adenylate kinase: MQE22_02020.
- IMP <=> 1-(5'-Phosphoribosyl)-5-formamido-4-imidazolecarboxamide. IMP + H2O <=> 1-(5'-Phosphoribosyl)-5-formamido-4-imidazolecarboxamide (R01127, EC 3.5.4.10). Catalysed by phosphoribosylaminoimidazolecarboxamide formyltransferase / IMP cyclohydrolase: purH (MQE22_04105).
- IMP <=> Xanthosine 5'-phosphate. IMP + NAD+ + H2O <=> Xanthosine 5'-phosphate + NADH + H+ (R01130, EC 1.1.1.205). Catalysed by IMP dehydrogenase: guaB (MQE22_04235).
- Xanthosine 5'-phosphate <=> Xanthine. Xanthosine 5'-phosphate + Diphosphate <=> Xanthine + 5-Phospho-alpha-D-ribose 1-diphosphate (R02142, EC 2.4.2.8). Catalysed by hypoxanthine phosphoribosyltransferase: MQE22_10325.
- Xanthosine 5'-phosphate <=> Xanthosine. Xanthosine 5'-phosphate + H2O <=> Xanthosine + Orthophosphate (R02719, EC 3.1.3.5). Catalysed by 5'-nucleotidase: MQE22_08750; 5'/3'-nucleotidase: surE (MQE22_01030).
- Sulfate <=> Adenylyl sulfate. ATP + Sulfate <=> Diphosphate + Adenylyl sulfate (R00529, EC 2.7.7.4). Catalysed by sulfate adenylyltransferase: sat (MQE22_04115).
- Ethanol <=> Acetaldehyde. Ethanol + NADP+ <=> Acetaldehyde + NADPH + H+ (R00746, EC 1.1.1.2). Catalysed by alcohol dehydrogenase (NADP+): MQE22_04755.
- Ethanol <=> Acetaldehyde. Ethanol + NAD+ <=> Acetaldehyde + NADH + H+ (R00754, EC 1.1.1.1). Catalysed by S-(hydroxymethyl)glutathione dehydrogenase / alcohol dehydrogenase: MQE22_01100.
- 5-Phosphoribosylamine <=> 5-Phospho-alpha-D-ribose 1-diphosphate. 5-Phosphoribosylamine + Diphosphate + L-Glutamate <=> L-Glutamine + 5-Phospho-alpha-D-ribose 1-diphosphate + H2O (R01072, EC 2.4.2.14). Catalysed by amidophosphoribosyltransferase: purF (MQE22_07685).
- L-Leucine <=> 4-Methyl-2-oxopentanoate. L-Leucine + 2-Oxoglutarate <=> 4-Methyl-2-oxopentanoate + L-Glutamate (R01090, EC 2.6.1.42). Catalysed by branched-chain amino acid aminotransferase: MQE22_04065.
- Apo-[acyl-carrier protein] <=> Acyl-carrier protein. CoA + Apo-[acyl-carrier protein] <=> Adenosine 3',5'-bisphosphate + Acyl-carrier protein (R01625, EC 2.7.8.7). Catalysed by holo-[acyl-carrier protein] synthase: acpS (MQE22_06175).
- N-Acetylornithine <=> N-Acetyl-L-glutamate 5-semialdehyde. N-Acetylornithine + 2-Oxoglutarate <=> N-Acetyl-L-glutamate 5-semialdehyde + L-Glutamate (R02283, EC 2.6.1.11). Catalysed by acetylornithine/N-succinyldiaminopimelate aminotransferase: MQE22_10125.
- 5-Phosphoribosylamine <=> 5'-Phosphoribosylglycinamide. ATP + 5-Phosphoribosylamine + Glycine <=> ADP + Orthophosphate + 5'-Phosphoribosylglycinamide (R04144, EC 6.3.4.13). Catalysed by phosphoribosylamine---glycine ligase: purD (MQE22_04100).
- 5'-Phosphoribosylglycinamide <=> 5'-Phosphoribosyl-N-formylglycinamide. 10-Formyltetrahydrofolate + 5'-Phosphoribosylglycinamide <=> Tetrahydrofolate + 5'-Phosphoribosyl-N-formylglycinamide (R04325, EC 2.1.2.2). Catalysed by phosphoribosylglycinamide formyltransferase 1: purN (MQE22_03525).
- 5'-Phosphoribosyl-N-formylglycinamide <=> 2-(Formamido)-N1-(5'-phosphoribosyl)acetamidine. ATP + 5'-Phosphoribosyl-N-formylglycinamide + L-Glutamine + H2O <=> ADP + Orthophosphate + 2-(Formamido)-N1-(5'-phosphoribosyl)acetamidine + L-Glutamate (R04463, EC 6.3.5.3). Catalysed by phosphoribosylformylglycinamidine synthase: purL (MQE22_07870).
- 2-(Formamido)-N1-(5'-phosphoribosyl)acetamidine <=> Aminoimidazole ribotide. ATP + 2-(Formamido)-N1-(5'-phosphoribosyl)acetamidine <=> ADP + Orthophosphate + Aminoimidazole ribotide (R04208, EC 6.3.3.1). Catalysed by phosphoribosylformylglycinamidine cyclo-ligase: purM (MQE22_03530).
- Aminoimidazole ribotide <=> 5-Carboxyamino-1-(5-phospho-D-ribosyl)imidazole. ATP + Aminoimidazole ribotide + HCO3- <=> ADP + Orthophosphate + 5-Carboxyamino-1-(5-phospho-D-ribosyl)imidazole (R07404, EC 6.3.4.18). Catalysed by 5-(carboxyamino)imidazole ribonucleotide synthase: MQE22_11140.
- 5-Carboxyamino-1-(5-phospho-D-ribosyl)imidazole <=> 1-(5-Phospho-D-ribosyl)-5-amino-4-imidazolecarboxylate (R07405, EC 5.4.99.18). Catalysed by 5-(carboxyamino)imidazole ribonucleotide mutase: purE (MQE22_11145).
- 1-(5-Phospho-D-ribosyl)-5-amino-4-imidazolecarboxylate <=> 1-(5'-Phosphoribosyl)-5-amino-4-(N-succinocarboxamide)-imidazole. ATP + 1-(5-Phospho-D-ribosyl)-5-amino-4-imidazolecarboxylate + L-Aspartate <=> ADP + Orthophosphate + 1-(5'-Phosphoribosyl)-5-amino-4-(N-succinocarboxamide)-imidazole (R04591, EC 6.3.2.6). Catalysed by phosphoribosylaminoimidazole-succinocarboxamide synthase: MQE22_07875.
- 1-(5'-Phosphoribosyl)-5-amino-4-(N-succinocarboxamide)-imidazole <=> 1-(5'-Phosphoribosyl)-5-amino-4-imidazolecarboxamide. 1-(5'-Phosphoribosyl)-5-amino-4-(N-succinocarboxamide)-imidazole <=> Fumarate + 1-(5'-Phosphoribosyl)-5-amino-4-imidazolecarboxamide (R04559, EC 4.3.2.2). Catalysed by adenylosuccinate lyase: purB (MQE22_07880).
- 1-(5'-Phosphoribosyl)-5-amino-4-imidazolecarboxamide <=> 1-(5'-Phosphoribosyl)-5-formamido-4-imidazolecarboxamide. 10-Formyltetrahydrofolate + 1-(5'-Phosphoribosyl)-5-amino-4-imidazolecarboxamide <=> Tetrahydrofolate + 1-(5'-Phosphoribosyl)-5-formamido-4-imidazolecarboxamide (R04560, EC 2.1.2.3). Catalysed by phosphoribosylaminoimidazolecarboxamide formyltransferase / IMP cyclohydrolase: purH.
- 5'-Phosphoribosylglycinamide <=> 5'-Phosphoribosyl-N-formylglycinamide. Formate + ATP + 5'-Phosphoribosylglycinamide <=> ADP + Orthophosphate + 5'-Phosphoribosyl-N-formylglycinamide (R06974, EC 6.3.1.21). Catalysed by phosphoribosylglycinamide formyltransferase 2: purT (MQE22_09020).
- 2-Octaprenyl-6-methoxy-1,4-benzoquinone <=> 2-Octaprenyl-3-methyl-6-methoxy-1,4-benzoquinone. 2-Octaprenyl-6-methoxy-1,4-benzoquinone + S-Adenosyl-L-methionine <=> 2-Octaprenyl-3-methyl-6-methoxy-1,4-benzoquinone + S-Adenosyl-L-homocysteine (R04990). Catalysed by demethylmenaquinone methyltransferase / 2-methoxy-6-polyprenyl-1,4-benzoquinol methylase: ubiE.
- 2-Octaprenyl-3-methyl-5-hydroxy-6-methoxy-1,4-benzoquinone <=> Ubiquinone-8. 2-Octaprenyl-3-methyl-5-hydroxy-6-methoxy-1,4-benzoquinone + S-Adenosyl-L-methionine <=> Ubiquinone-8 + S-Adenosyl-L-homocysteine (R05614, EC 2.1.1.64). Catalysed by 2-polyprenyl-6-hydroxyphenyl methylase / 3-demethylubiquinone-9 3-methyltransferase: ubiG.
- Diplopterol <=> Squalene. Squalene + H2O <=> Diplopterol (R07323, EC 4.2.1.129). Catalysed by squalene-hopene/tetraprenyl-beta-curcumene cyclase: shc (MQE22_03705).
- UDP-glucose <=> D-Glucose 1-phosphate. UTP + D-Glucose 1-phosphate <=> Diphosphate + UDP-glucose (R00289, EC 2.7.7.9). Catalysed by UTP--glucose-1-phosphate uridylyltransferase: galU (MQE22_09910).
- Links UDP-glucose and UDP-6-sulfoquinovose. UDP-glucose + Sulfite <=> UDP-6-sulfoquinovose + H2O (R05775, EC 3.13.1.1). Catalysed by UDP-sulfoquinovose synthase: MQE22_05805.
- Enzyme N6-(dihydrolipoyl)lysine + NAD+ <=> Enzyme N6-(lipoyl)lysine + NADH + H+ (R07618, EC 1.8.1.4). Catalysed by dihydrolipoyl dehydrogenase: MQE22_05260.

## Other genes on the map
- plsX (MQE22_09365): phosphate acyltransferase PlsX [K03621; EC 2.3.1.274]
- aguB (MQE22_02885): N-carbamoylputrescine amidase [K12251; EC 3.5.1.53]

Name of this pathway: Biosynthesis of secondary metabolites - Acidithiobacillus sp. YTS05
KEGG pathway aciy01110

## Modules complete in this genome
- Valine/isoleucine biosynthesis, pyruvate => valine / 2-oxobutanoate => isoleucine (M00019)
- Shikimate pathway, phosphoenolpyruvate + erythrose-4P => chorismate (M00022)
- Tryptophan biosynthesis, chorismate => tryptophan (M00023)
- Histidine biosynthesis, PRPP => histidine (M00026)
- Threonine biosynthesis, aspartate => homoserine => threonine (M00018)
- Leucine biosynthesis, 2-oxoisovalerate => 2-oxoisocaproate (M00432)
- dTDP-L-Rha biosynthesis, Glc-1P => dTDP-L-Rha (M00793)

## Related pathways
- Glycolysis / Gluconeogenesis; Citrate cycle (TCA cycle); Pentose phosphate pathway; Ascorbate and aldarate metabolism; Ubiquinone and other terpenoid-quinone biosynthesis; Arginine biosynthesis; Purine metabolism; Alanine, aspartate and glutamate metabolism; Glycine, serine and threonine metabolism; Monobactam biosynthesis; Cysteine and methionine metabolism; Valine, leucine and isoleucine degradation; Valine, leucine and isoleucine biosynthesis; Lysine biosynthesis; Carbapenem biosynthesis; Histidine metabolism; Tryptophan metabolism; Phenylalanine, tyrosine and tryptophan biosynthesis; Novobiocin biosynthesis; Phosphonate and phosphinate metabolism; Cyanoamino acid metabolism; Starch and sucrose metabolism; Streptomycin biosynthesis; Polyketide sugar unit biosynthesis; Acarbose and validamycin biosynthesis; Glycerophospholipid metabolism; Glyoxylate and dicarboxylate metabolism; Butanoate metabolism; Riboflavin metabolism; Pantothenate and CoA biosynthesis; Porphyrin metabolism; Terpenoid backbone biosynthesis; Carotenoid biosynthesis; Sesquiterpenoid and triterpenoid biosynthesis; Biosynthesis of various plant secondary metabolites
